AGORA 1.03 Staphylococcus sciuri subsp. sciuri Z8: Transport, extracellular (part 2 of 2)
Organism: Staphylococcus sciuri subsp. sciuri Z8
175 reactions and 166 genes.

89. Glycyl-L-glutamate transport via ABC system
   ATP [cytosol] + Glycyl-L-glutamate [extracellular space] + Water [cytosol] -> ADP [cytosol] + Glycyl-L-glutamate [cytosol] + proton [cytosol] + hydrogenphosphate [cytosol]
   Genes: g.244081.CDS.1757 or g.244081.CDS.1761 or (g.244081.CDS.1808 or g.244081.CDS.1684 or g.244081.CDS.1587 or g.244081.CDS.243 or g.244081.CDS.1915)

90. Transport of Glycylleucine by the Apical Pept1 Amino Acid Transporters
   Glycylleucine [extracellular space] + proton [extracellular space] -> Glycylleucine [cytosol] + proton [cytosol]
   Genes: g.244081.CDS.1757 or g.244081.CDS.1761 or (g.244081.CDS.1684 or g.244081.CDS.1808 or g.244081.CDS.243 or g.244081.CDS.1915 or g.244081.CDS.1587)

91. Glycyl-L-methionine transport via ABC system
   ATP [cytosol] + Glycyl-L-methionine [extracellular space] + Water [cytosol] -> ADP [cytosol] + Glycyl-L-methionine [cytosol] + proton [cytosol] + hydrogenphosphate [cytosol]
   Genes: g.244081.CDS.1757 or g.244081.CDS.1761 or (g.244081.CDS.1684 or g.244081.CDS.1808 or g.244081.CDS.1587 or g.244081.CDS.243 or g.244081.CDS.1915)

92. Glycyl-L-phenylalanine transport via ABC system
   ATP [cytosol] + Glycylphenylalanine [extracellular space] + Water [cytosol] -> ADP [cytosol] + Glycylphenylalanine [cytosol] + proton [cytosol] + hydrogenphosphate [cytosol]
   Genes: g.244081.CDS.1757 or g.244081.CDS.1761 or (g.244081.CDS.1587 or g.244081.CDS.243 or g.244081.CDS.1915 or g.244081.CDS.1684 or g.244081.CDS.1808)

93. Glycyl-L-proline transport via ABC system
   ATP [cytosol] + Glycylproline [extracellular space] + Water [cytosol] -> ADP [cytosol] + Glycylproline [cytosol] + proton [cytosol] + hydrogenphosphate [cytosol]
   Genes: g.244081.CDS.1757 or g.244081.CDS.1761 or (g.244081.CDS.1915 or g.244081.CDS.243 or g.244081.CDS.1587 or g.244081.CDS.1684 or g.244081.CDS.1808)

94. Glycyl-L-tyrosine transport via ABC system
   ATP [cytosol] + Glycyl-L-tyrosine [extracellular space] + Water [cytosol] -> ADP [cytosol] + Glycyl-L-tyrosine [cytosol] + proton [cytosol] + hydrogenphosphate [cytosol]
   Genes: g.244081.CDS.1757 or g.244081.CDS.1761 or (g.244081.CDS.1808 or g.244081.CDS.1684 or g.244081.CDS.1915 or g.244081.CDS.243 or g.244081.CDS.1587)

95. Glycine Reversible Transport via Proton Symport
   Glycine [extracellular space] + proton [extracellular space] <-> Glycine [cytosol] + proton [cytosol]
   Genes: g.244081.CDS.218 or g.244081.CDS.12

96. guanine transport in via proton symport
   Guanine [extracellular space] + proton [extracellular space] -> Guanine [cytosol] + proton [cytosol]

97. H2O Transport via Diffusion
   Water [extracellular space] <-> Water [cytosol]
   Genes: unknown gene

98. h2s transport (diffusion)
   Hydrogen sulfide [extracellular space] <-> Hydrogen sulfide [cytosol]

99. Heme transport via ABC system, EC 3.6.3.41
   ATP [cytosol] + Water [cytosol] + Protoheme [extracellular space] -> ADP [cytosol] + proton [cytosol] + Protoheme [cytosol] + hydrogenphosphate [cytosol]
   Genes: g.244081.CDS.2252 and g.244081.CDS.2166 and g.244081.CDS.2582

100. Mercury (Hg+2) ABC transporter
   ATP [cytosol] + Water [cytosol] + Hg2+ [cytosol] -> ADP [cytosol] + proton [cytosol] + Hg2+ [extracellular space] + hydrogenphosphate [cytosol]
   Genes: g.244081.CDS.1448

101. L-histidine reversible transport via proton symport
   proton [extracellular space] + L-histidine [extracellular space] <-> proton [cytosol] + L-histidine [cytosol]

102. Hypoxanthine transport irreversible
   Hypoxanthine [extracellular space] -> Hypoxanthine [cytosol]
   Genes: g.244081.CDS.2021

103. L-isoleucine reversible transport via proton symport
   proton [extracellular space] + L-isoleucine [extracellular space] <-> proton [cytosol] + L-isoleucine [cytosol]
   Genes: g.244081.CDS.609 or g.244081.CDS.2386

104. Indole-3-acetate transport in via proton symport reversible
   proton [extracellular space] + indole-3-acetate [extracellular space] <-> proton [cytosol] + indole-3-acetate [cytosol]

105. Transport of Inositol via Proton Symport
   proton [extracellular space] + myo-inositol [extracellular space] <-> proton [cytosol] + myo-inositol [cytosol]
   Genes: g.244081.CDS.474

106. Inosine Transport in via Proton Symport, Reversible
   proton [extracellular space] + Inosine [extracellular space] <-> proton [cytosol] + Inosine [cytosol]
   Genes: g.244081.CDS.746

107. Lactose transport via PEP:Pyr PTS
   Lactose [extracellular space] + Phosphoenolpyruvate [cytosol] -> Lactose 6-phosphate [cytosol] + pyruvate [cytosol]
   Genes: g.244081.CDS.1882 or g.244081.CDS.1789 or g.244081.CDS.1882

108. L-leucine reversible transport via proton symport
   proton [extracellular space] + L-leucine [extracellular space] <-> proton [cytosol] + L-leucine [cytosol]
   Genes: g.244081.CDS.609 or g.244081.CDS.2386

109. L-kynurenine transport in via proton symport reversible
   L-kynurenine [extracellular space] + proton [extracellular space] <-> L-kynurenine [cytosol] + proton [cytosol]

110. maltohexaose transport via ABC system
   ATP [cytosol] + Water [cytosol] + Maltohexaose [extracellular space] -> ADP [cytosol] + proton [cytosol] + Maltohexaose [cytosol] + hydrogenphosphate [cytosol]
   Genes: g.244081.CDS.2459 or g.244081.CDS.2196 or g.244081.CDS.2420 or g.244081.CDS.2514

111. Maltotriose transport via ABC system, EC 3.6.3
   ATP [cytosol] + Water [cytosol] + maltotriose [extracellular space] -> ADP [cytosol] + proton [cytosol] + maltotriose [cytosol] + hydrogenphosphate [cytosol]
   Genes: g.244081.CDS.2420 and g.244081.CDS.2196 and g.244081.CDS.2514 and g.244081.CDS.2459

112. maltose transport via ABC system, EC 3.6.3.19
   ATP [cytosol] + Water [cytosol] + Maltose [extracellular space] -> ADP [cytosol] + proton [cytosol] + Maltose [cytosol] + hydrogenphosphate [cytosol]
   Genes: g.244081.CDS.2420 or g.244081.CDS.2420 or (g.244081.CDS.2196 and g.244081.CDS.2514 and g.244081.CDS.2459)

113. maltose transport via PEP:Pyr PTS
   Maltose [extracellular space] + Phosphoenolpyruvate [cytosol] -> Maltose 6-phosphate [cytosol] + pyruvate [cytosol]
   Genes: g.244081.CDS.1036 and (g.244081.CDS.507 or g.244081.CDS.18 or g.244081.CDS.1416) and g.244081.CDS.1113 and (g.244081.CDS.18 or g.244081.CDS.507 or g.244081.CDS.1416)

114. D-mannose transport via PEP:Pyr PTS
   D-Mannose [extracellular space] + Phosphoenolpyruvate [cytosol] -> D-Mannose 6-phosphate [cytosol] + pyruvate [cytosol]
   Genes: g.244081.CDS.2380 or (g.244081.CDS.2159 and (g.244081.CDS.2054 or g.244081.CDS.2159) and g.244081.CDS.1113 and g.244081.CDS.2159 and g.244081.CDS.1036)

115. Melibiose transport in via symport, reversible
   proton [extracellular space] + Melibiose [extracellular space] <-> proton [cytosol] + Melibiose [cytosol]
   Genes: g.244081.CDS.287

116. L-methionyl-L-alanine transport via ABC system
   ATP [cytosol] + Water [cytosol] + L-methionyl-L-alanine [extracellular space] -> ADP [cytosol] + proton [cytosol] + L-methionyl-L-alanine [cytosol] + hydrogenphosphate [cytosol]
   Genes: g.244081.CDS.1757 or g.244081.CDS.1761 or (g.244081.CDS.1808 or g.244081.CDS.1684 or g.244081.CDS.1587 or g.244081.CDS.1915 or g.244081.CDS.243)

117. D-methionine transport via ABC system
   ATP [cytosol] + Water [cytosol] + D-Methionine [extracellular space] -> ADP [cytosol] + proton [cytosol] + D-Methionine [cytosol] + hydrogenphosphate [cytosol]
   Genes: (g.244081.CDS.826 or g.244081.CDS.2368 or g.244081.CDS.376) and (g.244081.CDS.237 or g.244081.CDS.150 or g.244081.CDS.2439 or g.244081.CDS.805 or g.244081.CDS.2077) and unknown gene

118. L-methionine S-oxide transport via ABC system
   ATP [cytosol] + Water [cytosol] + L-Methionine Sulfoxide [extracellular space] -> ADP [cytosol] + proton [cytosol] + L-Methionine Sulfoxide [cytosol] + hydrogenphosphate [cytosol]
   Genes: (g.244081.CDS.2077 or g.244081.CDS.150 or g.244081.CDS.2439 or g.244081.CDS.805 or g.244081.CDS.237) and unknown gene and (g.244081.CDS.826 or g.244081.CDS.376 or g.244081.CDS.2368)

119. L-methionine-S-oxide reductase, reversible
   L-Methionine Sulfoxide + Reduced thioredoxin <-> Water + L-methionine + Oxidized thioredoxin  (cytosol)
   Genes: g.244081.CDS.2229 or g.244081.CDS.1261 or g.244081.CDS.1153

120. L-methionine reversible transport via proton symport
   proton [extracellular space] + L-methionine [extracellular space] <-> proton [cytosol] + L-methionine [cytosol]

121. L-methionine R-oxide transport via ABC system
   ATP [cytosol] + Water [cytosol] + L-methionine-R-sulfoxide [extracellular space] -> ADP [cytosol] + proton [cytosol] + L-methionine-R-sulfoxide [cytosol] + hydrogenphosphate [cytosol]
   Genes: (g.244081.CDS.826 or g.244081.CDS.376 or g.244081.CDS.2368) and (g.244081.CDS.805 or g.244081.CDS.2439 or g.244081.CDS.150 or g.244081.CDS.2077 or g.244081.CDS.237) and unknown gene

122. L-methionine transport via ABC system
   ATP [cytosol] + Water [cytosol] + L-methionine [extracellular space] -> ADP [cytosol] + proton [cytosol] + L-methionine [cytosol] + hydrogenphosphate [cytosol]
   Genes: (g.244081.CDS.376 or g.244081.CDS.2368 or g.244081.CDS.826) and unknown gene and (g.244081.CDS.237 or g.244081.CDS.2077 or g.244081.CDS.150 or g.244081.CDS.2439 or g.244081.CDS.805)

123. mannitol transport via PEP:Pyr PTS
   D-Mannitol [extracellular space] + Phosphoenolpyruvate [cytosol] -> D-Mannitol 1-phosphate [cytosol] + pyruvate [cytosol]
   Genes: g.244081.CDS.1113 and g.244081.CDS.1036 and g.244081.CDS.1138 and g.244081.CDS.1799 and g.244081.CDS.1799

124. manganese transport via ABC system, EC 3.6.3.35
   ATP [cytosol] + Water [cytosol] + Mn2+ [extracellular space] -> ADP [cytosol] + proton [cytosol] + Mn2+ [cytosol] + hydrogenphosphate [cytosol]
   Genes: unknown gene and g.244081.CDS.1019 and g.244081.CDS.1668 and g.244081.CDS.1392

125. manganese transport in via proton symport
   proton [extracellular space] + Mn2+ [extracellular space] -> proton [cytosol] + Mn2+ [cytosol]
   Genes: g.244081.CDS.2526 or g.244081.CDS.1639

126. Nicotinic acid transport by proton symport reversible
   proton [cytosol] + Nicotinate [cytosol] <-> proton [extracellular space] + Nicotinate [extracellular space]

127. Sodium Proton Antiporter (H:Na Is 1:1)
   proton [extracellular space] + Sodium [cytosol] <-> proton [cytosol] + Sodium [extracellular space]
   Genes: g.244081.CDS.1571 or (g.244081.CDS.1698 or g.244081.CDS.738) or g.244081.CDS.1593 or (g.244081.CDS.471 or g.244081.CDS.1456) or (g.244081.CDS.284 or g.244081.CDS.1621 or g.244081.CDS.1989 or g.244081.CDS.1013) or ((g.244081.CDS.284 or g.244081.CDS.1989 or g.244081.CDS.1621 or g.244081.CDS.1013) and (g.244081.CDS.2053 or g.244081.CDS.2096)) or g.244081.CDS.1692 or g.244081.CDS.1355

128. Transport of Ammonium ion
   Ammonium [extracellular space] <-> Ammonium [cytosol]
   Genes: g.244081.CDS.2028

129. nitrate transport in via proton symport
   proton [extracellular space] + Nitrate [extracellular space] -> proton [cytosol] + Nitrate [cytosol]
   Genes: g.244081.CDS.2160

130. O2 Transport (Diffusion)
   O2 [extracellular space] <-> O2 [cytosol]
   Genes: unknown gene

131. Lead (Pb+2) ABC transporter
   ATP [cytosol] + Water [cytosol] + Lead [cytosol] -> ADP [cytosol] + proton [cytosol] + Lead [extracellular space] + hydrogenphosphate [cytosol]
   Genes: g.244081.CDS.1448

132. L-phenylalanine reversible transport via proton symport
   proton [extracellular space] + L-phenylalanine [extracellular space] <-> proton [cytosol] + L-phenylalanine [cytosol]

133. phosphate transport via ABC system, EC 3.6.3.27
   ATP [cytosol] + Water [cytosol] + hydrogenphosphate [extracellular space] -> ADP [cytosol] + proton [cytosol] + 2 hydrogenphosphate [cytosol]
   Genes: g.244081.CDS.331 and g.244081.CDS.529 and g.244081.CDS.214 and g.244081.CDS.657

134. Transport of Orthophosphate
   proton [extracellular space] + hydrogenphosphate [extracellular space] <-> proton [cytosol] + hydrogenphosphate [cytosol]
   Genes: g.244081.CDS.2239

135. PIt7ir
   3 Sodium [extracellular space] + hydrogenphosphate [extracellular space] -> 3 Sodium [cytosol] + hydrogenphosphate [cytosol]
   Genes: g.244081.CDS.2220

136. propionate transporter, irreversible
   propionate [cytosol] -> propionate [extracellular space]

137. Diphosphate export via proton symport
   proton [cytosol] + Diphosphate [cytosol] -> proton [extracellular space] + Diphosphate [extracellular space]
   Genes: g.244081.CDS.2239

138. Transport of Proline via Pat4
   L-proline [extracellular space] <-> L-proline [cytosol]
   Genes: g.244081.CDS.887 or g.244081.CDS.1654 or g.244081.CDS.381 or g.244081.CDS.1591 or g.244081.CDS.2509

139. L-proline transport via ABC system
   ATP [cytosol] + Water [cytosol] + L-proline [extracellular space] -> ADP [cytosol] + proton [cytosol] + hydrogenphosphate [cytosol] + L-proline [cytosol]
   Genes: g.244081.CDS.1968

140. L proline transport in via proton symport
   proton [extracellular space] + L-proline [extracellular space] -> proton [cytosol] + L-proline [cytosol]
   Genes: g.244081.CDS.1654 or g.244081.CDS.887 or g.244081.CDS.1591 or g.244081.CDS.2509 or g.244081.CDS.381

141. Na+/Proline-L Symporter
   Sodium [extracellular space] + L-proline [extracellular space] -> Sodium [cytosol] + L-proline [cytosol]
   Genes: g.244081.CDS.1267 or g.244081.CDS.1401

142. Putrescine-ABC transport, EC 3.6.3.31
   ATP [cytosol] + Water [cytosol] + Putrescine [extracellular space] -> ADP [cytosol] + proton [cytosol] + hydrogenphosphate [cytosol] + Putrescine [cytosol]
   Genes: unknown gene and g.244081.CDS.1118 and g.244081.CDS.1498 and g.244081.CDS.1737 and unknown genes and g.244081.CDS.1474

143. Pyridoxamine transport via ECF transporter
   ATP [cytosol] + Water [cytosol] + Pyridoxamine [extracellular space] -> ADP [cytosol] + proton [cytosol] + hydrogenphosphate [cytosol] + Pyridoxamine [cytosol]

144. Pyridoxine transport via ECF transporter
   ATP [cytosol] + Water [cytosol] + Pyridoxine [extracellular space] -> ADP [cytosol] + proton [cytosol] + hydrogenphosphate [cytosol] + Pyridoxine [cytosol]

145. Pyridoxal transport via ECF transporter
   ATP [cytosol] + Water [cytosol] + Pyridoxal [extracellular space] -> ADP [cytosol] + proton [cytosol] + hydrogenphosphate [cytosol] + Pyridoxal [cytosol]

146. riboflavin transport in via proton symport reversible
   proton [extracellular space] + Riboflavin [extracellular space] <-> proton [cytosol] + Riboflavin [cytosol]
   Genes: g.244081.CDS.2210

147. salicin transport via PEP:Pyr PTS
   Phosphoenolpyruvate [cytosol] + Salicin [extracellular space] -> pyruvate [cytosol] + Salicin 6-phosphate [cytosol]
   Genes: g.244081.CDS.1987 and g.244081.CDS.1113 and g.244081.CDS.1036 and g.244081.CDS.1987 and g.244081.CDS.1987

148. D sorbitol transport via PEPPyr PTS
   Phosphoenolpyruvate [cytosol] + D-glucitol [extracellular space] -> pyruvate [cytosol] + D-Sorbitol 6-phosphate [cytosol]
   Genes: (g.244081.CDS.2466 or g.244081.CDS.1721) and (g.244081.CDS.2119 or g.244081.CDS.1927) and g.244081.CDS.1036 and g.244081.CDS.1113 and (g.244081.CDS.2072 or g.244081.CDS.1046)

149. L-serine reversible transport via proton symport
   proton [extracellular space] + L-serine [extracellular space] <-> proton [cytosol] + L-serine [cytosol]
   Genes: g.244081.CDS.12 or g.244081.CDS.218

150. sulfate transport in via proton symport
   proton [extracellular space] + sulfate [extracellular space] <-> proton [cytosol] + sulfate [cytosol]
   Genes: g.244081.CDS.2216

151. spermidine transport via ABC system, EC 3.6.3.31
   ATP [cytosol] + Water [cytosol] + Spermidine [extracellular space] -> ADP [cytosol] + proton [cytosol] + hydrogenphosphate [cytosol] + Spermidine [cytosol]
   Genes: unknown gene and g.244081.CDS.1498 and g.244081.CDS.1118 and g.244081.CDS.1737 and unknown genes and g.244081.CDS.1474

152. succinate transport via proton symport
   proton [extracellular space] + Succinate [extracellular space] <-> proton [cytosol] + Succinate [cytosol]

153. sucrose transport via PEP:Pyr PTS
   Phosphoenolpyruvate [cytosol] + Sucrose [extracellular space] -> pyruvate [cytosol] + Sucrose 6-phosphate [cytosol]
   Genes: g.244081.CDS.1496 and g.244081.CDS.1496 and g.244081.CDS.1036 and g.244081.CDS.1113

154. Thymidine Transport in via Proton Symport Reversible
   proton [extracellular space] + Thymidine [extracellular space] <-> proton [cytosol] + Thymidine [cytosol]
   Genes: g.244081.CDS.746

155. thiamine transport via ABC system
   ATP [cytosol] + Water [cytosol] + Thiamin [extracellular space] -> ADP [cytosol] + proton [cytosol] + hydrogenphosphate [cytosol] + Thiamin [cytosol]
   Genes: unknown gene and g.244081.CDS.1920 and g.244081.CDS.1802

156. L-threonine reversible transport via proton symport
   proton [extracellular space] + L-threonine [extracellular space] <-> proton [cytosol] + L-threonine [cytosol]

157. trehalose transport via PEP:Pyr PTS, EC 2.7.1.69
   Phosphoenolpyruvate [cytosol] + Trehalose [extracellular space] -> pyruvate [cytosol] + alpha,alpha-Trehalose 6-phosphate [cytosol]
   Genes: g.244081.CDS.1655 and g.244081.CDS.1113 and g.244081.CDS.1655 and g.244081.CDS.1036

158. L-tyrosine reversible transport via proton symport
   proton [extracellular space] + L-tyrosine [extracellular space] <-> proton [cytosol] + L-tyrosine [cytosol]

159. uracil transport in via proton symport
   proton [extracellular space] + uracil [extracellular space] -> proton [cytosol] + uracil [cytosol]
   Genes: g.244081.CDS.45

160. Uridine Transport in via Proton Symport Reversible
   proton [extracellular space] + Uridine [extracellular space] <-> proton [cytosol] + Uridine [cytosol]
   Genes: g.244081.CDS.746

161. L-valine reversible transport via proton symport
   proton [extracellular space] + L-valine [extracellular space] <-> proton [cytosol] + L-valine [cytosol]
   Genes: g.244081.CDS.2386 or g.244081.CDS.609

162. xanthine transport in via proton symport
   proton [extracellular space] + Xanthine [extracellular space] -> proton [cytosol] + Xanthine [cytosol]
   Genes: g.244081.CDS.1029

163. D-Xylose Reversible Transport
   aldehydo-D-xylose [extracellular space] <-> aldehydo-D-xylose [cytosol]
   Genes: unknown gene and g.244081.CDS.2040

164. Major Facilitator (Mfs) Tcdb:2.A.18.6.3
   L-glutamate(1-) [extracellular space] + Sodium [extracellular space] -> L-glutamate(1-) [cytosol] + Sodium [cytosol]
   Genes: (g.244081.CDS.426 or g.244081.CDS.2523) or g.244081.CDS.62

165. Major Facilitator(MFS) TCDB:2.A.1.14.6
   Chloride [extracellular space] <-> Chloride [cytosol]
   Genes: unknown gene

166. Copper transport via ABC system, EC 3.6.3.4
   ATP [cytosol] + Cu2+ [extracellular space] + Water [cytosol] -> ADP [cytosol] + Cu2+ [cytosol] + proton [cytosol] + hydrogenphosphate [cytosol]
   Genes: g.244081.CDS.1448 or g.244081.CDS.2469

167. Copper export via ATPase, EC 3.6.3, 3.6.3.4
   ATP [cytosol] + Cu2+ [cytosol] + Water [cytosol] -> ADP [cytosol] + Cu2+ [extracellular space] + proton [cytosol] + hydrogenphosphate [cytosol]
   Genes: g.244081.CDS.2469 or g.244081.CDS.1448

168. L-lysine reversible transport via proton symport
   proton [extracellular space] + L-lysinium(1+) [extracellular space] <-> proton [cytosol] + L-lysinium(1+) [cytosol]
   Genes: g.244081.CDS.1035 or g.244081.CDS.417

169. L-lysine transport out via proton antiport (cytoplasm to extracellular)
   proton [extracellular space] + L-lysinium(1+) [cytosol] -> proton [cytosol] + L-lysinium(1+) [extracellular space]
   Genes: g.244081.CDS.2057 or g.244081.CDS.1319 or g.244081.CDS.979

170. magnesium transport via ABC system, EC 3.6.3.2
   ATP [cytosol] + Water [cytosol] + magnesium [extracellular space] -> ADP [cytosol] + proton [cytosol] + magnesium [cytosol] + hydrogenphosphate [cytosol]
   Genes: unknown gene

171. magnesium transport in/out via permease (no H+)
   magnesium [cytosol] <-> magnesium [extracellular space]
   Genes: g.244081.CDS.647

172. nitrite transport in via proton symport, reversible
   proton [extracellular space] + Nitrite [extracellular space] <-> proton [cytosol] + Nitrite [cytosol]
   Genes: g.244081.CDS.2160

173. nitrate transport in via nitrite antiport
   Nitrite [cytosol] + Nitrate [extracellular space] -> Nitrite [extracellular space] + Nitrate [cytosol]

174. D-ribose transport out via ABC system
   ATP [cytosol] + Water [cytosol] + D-ribose [cytosol] -> ADP [cytosol] + proton [cytosol] + hydrogenphosphate [cytosol] + D-ribose [extracellular space]
   Genes: g.244081.CDS.2157 and g.244081.CDS.2100 and g.244081.CDS.2271 and g.244081.CDS.2018

175. D-ribose transport via ABC system, EC 3.6.3.17
   ATP [cytosol] + Water [cytosol] + D-ribose [extracellular space] -> ADP [cytosol] + proton [cytosol] + hydrogenphosphate [cytosol] + D-ribose [cytosol]
   Genes: g.244081.CDS.2100 and g.244081.CDS.2157 and g.244081.CDS.2018 and g.244081.CDS.2271